Carbon fixation in photosynthetic organisms in Bacteroides sp. N54.MGS-20
Subsystem of 1637511.0 (lanl/friendlyNets), a genome-scale metabolic model of Bacteroides sp. N54.MGS-20. It holds 3 reactions and 3 genes.
The model file names no subsystems; reactions are grouped by the subsystem or pathway that their identifiers have in BiGG, VMH, KEGG or MetaCyc, so a group may be only a fragment of its pathway.

1. Sedoheptulose 1,7-bisphosphate D-glyceraldehyde-3-phosphate-lyase, EC 4.1.2.-, 4.1.2.13
   Sedoheptulose 1,7-bisphosphate <-> D-Erythrose4-phosphate + Glycerone-phosphate  (cytosol)
   Genes: WP_005780641.1 or WP_005780549.1

2. D-Fructose 6-phosphate:D-glyceraldehyde-3-phosphate glycolaldehyde transferase, EC 2.2.1.1
   D-fructose-6-phosphate + Glyceraldehyde3-phosphate <-> D-Xylulose5-phosphate + D-Erythrose4-phosphate  (cytosol)
   Genes: WP_122142378.1

3. D-fructose-6-phosphate D-erythrose-4-phosphate-lyase (adding phosphate, acetyl-phosphate-forming), EC 4.1.2.22
   6-O-phosphonato-beta-D-fructofuranose + Phosphate -> H2O + Acetylphosphate + D-Erythrose4-phosphate  (cytosol)

Genes: WP_005780641.1, WP_005780549.1, WP_122142378.1